One subsystem of Micromonas_commoda_SEED_model (dengxiao01/model_contorl), a genome-scale metabolic model of Micromonas commoda: 22 reactions and 9 genes.
The model file names no subsystems; reactions are grouped by the subsystem or pathway that their identifiers have in BiGG, VMH, KEGG or MetaCyc, so a group may be only a fragment of its pathway.

- H2O + NAD => AMP + 2 H+ + Nicotinamide ribonucleotide in the cytosol_0. NAD+ phosphohydrolase (EC 3.6.1.22, 3.6.1.9), encoded by unknown gene.
- ATP + Nicotinamide ribonucleotide <=> NAD + PPi in the cytosol_0. ATP:nicotinamide-nucleotide adenylyltransferase (EC 2.7.7.1, 2.7.7.18), encoded by unknown gene.
- H2O + Nicotinamide ribonucleotide => H+ + ribose-5-phosphate + Nicotinamide in the cytosol_0. Nicotinamide D-ribonucleotide phosphoribohydrolase (EC 3.2.2.14, 3.2.2.6), encoded by unknown gene.
- H2O + Nicotinamide => NH3 + Niacin in the cytosol_0. Nicotinamide amidohydrolase (EC 3.5.1.19, 3.5.1.4), encoded by unknown gene.
- S-Adenosyl-L-methionine + Niacin <=> S-Adenosyl-homocysteine + Gynesine in the cytosol_0. S-Adenosyl-L-methionine:nicotinate N-methyltransferase (EC 2.1.1.7), encoded by unknown gene.
- PRPP + Niacin => PPi + Nicotinate ribonucleotide in the cytosol_0. Nicotinate D ribonucleotide diphosphate phosphoribosyltransferase (EC 2.4.2.11), encoded by 89550.
- ATP + Nicotinate ribonucleotide <=> PPi + Deamido-NAD in the cytosol_0. ATP:nicotinamide-nucleotide adenylyltransferase (EC 2.7.7.1, 2.7.7.18), encoded by unknown gene.
- ATP + NH3 + Deamido-NAD => NAD + PPi + AMP + 2 H+ in the cytosol_0. deamido NAD plus ammonia ligase AMP forming (EC 6.3.1.5, 6.3.5.1), encoded by 57164 or 92688.
- H2O + Nicotinamide ribonucleotide <=> Phosphate + N-Ribosylnicotinamide in the cytosol_0. Nicotinamide ribonucleotide phosphohydrolase (EC 3.1.3.5), encoded by 106294.
- ATP + N-Ribosylnicotinamide => ADP + H+ + Nicotinamide ribonucleotide in the cytosol_0. ATP:N-ribosylnicotinamide 5'-phosphotransferase (EC 2.7.1.22), encoded by unknown gene.
- H2O + NAD => AMP + 2 H+ + Nicotinamide ribonucleotide in the stroma_0. NAD+ phosphohydrolase (EC 3.6.1.22, 3.6.1.9), encoded by unknown gene.
- ATP + NAD => NADP + ADP + H+ in the cytosol_0. ATP:NAD+ 2'-phosphotransferase (EC 2.7.1.23), encoded by 64658 or 67699.
- ATP + NAD => NADP + ADP + H+ in the stroma_0. ATP:NAD+ 2'-phosphotransferase (EC 2.7.1.23), encoded by 64658 or 67699.
- NAD + NADPH <=> NADH + NADP in the cytosol_0. NADPH:NAD+ oxidoreductase (B-specific) (EC 1.6.1.1, 1.6.1.2, 1.6.1.3), encoded by unknown gene.
- H2O + NADP <=> NAD + Phosphate in the cytosol_0. NADP plus 2 phosphohydrolase (EC 3.1.3.-, 3.1.3.2), encoded by unknown gene.
- O2 + L-Aspartate => H2O2 + H+ + Iminoaspartate in the cytosol_0. L aspartate oxygen oxidoreductase (EC 1.4.3.16), encoded by 96095.
- 2 H2O + Phosphate + Quinolinate <=> Glycerone-phosphate + Iminoaspartate in the cytosol_0. glycerone phosphate iminosuccinate alkyltransferase cyclizing (EC 2.5.1.72), encoded by 105643.
- O2 + L-Aspartate => H2O2 + H+ + Iminoaspartate in the stroma_0. L aspartate oxygen oxidoreductase d0 (EC 1.4.3.16), encoded by 96095.
- 2 H2O + Phosphate + Quinolinate <=> Glycerone-phosphate + Iminoaspartate in the stroma_0. glycerone phosphate iminosuccinate alkyltransferase cyclizing d0 (EC 2.5.1.72), encoded by 105643.
- ATP + Nicotinate D-ribonucleoside => ADP + H+ + Nicotinate ribonucleotide in the cytosol_0. ATP beta D ribosylnicotinate 5 phosphotransferase (EC 2.7.1.173, 2.7.1.22), encoded by unknown gene.
- H+ + PRPP + Quinolinate => CO2 + PPi + Nicotinate ribonucleotide in the cytosol_0. Nicotinate nucleotide pyrophosphate phosphoribosyltransferase carboxylating (EC 2.4.2.19), encoded by 83796.
- H+ + PRPP + Quinolinate => CO2 + PPi + Nicotinate ribonucleotide in the stroma_0. Nicotinate nucleotide pyrophosphate phosphoribosyltransferase carboxylating d0 (EC 2.4.2.19), encoded by 83796.

Subsystem: Nicotinate and nicotinamide metabolism